Nicotinate and nicotinamide metabolism in Shewanella oneidensis MR-1
Subsystem of Luo2022 - iLJ1162-genome-scale metabolic network Shewanella oneidensis MR-1 (matthew169169/aivc), a genome-scale metabolic model of Shewanella oneidensis MR-1. It holds 39 reactions and 21 genes.
The model file names no subsystems; reactions are grouped by the subsystem or pathway that their identifiers have in BiGG, VMH, KEGG or MetaCyc, so a group may be only a fragment of its pathway.

1. NAD+ phosphohydrolase (rxn00076_c0), EC 3.6.1.9
   H2O + NAD => AMP + 2 H+ + Nicotinamide ribonucleotide  (cytosol)
   Genes: G_SO_3442 [SO_3442]

2. ATP:nicotinamide-nucleotide adenylyltransferase (rxn00105_c0), EC 2.7.7.18
   ATP + Nicotinamide ribonucleotide => NAD + PPi  (cytosol)
   Genes: G_SO_1171 [SO_1171]

3. Nicotinamide-D-ribonucleotide amidohydrolase (rxn01669_c0), EC 3.5.1.42
   H2O + Nicotinamide ribonucleotide => NH3 + Nicotinate ribonucleotide  (cytosol)
   Genes: G_SO_0272 [SO_0272]

4. ATP:nicotinamide-nucleotide adenylyltransferase (rxn02155_c0), EC 2.7.7.18
   ATP + Nicotinate ribonucleotide => PPi + Deamido-NAD  (cytosol)
   Genes: G_SO_1171 [SO_1171]

5. deamido NAD plus ammonia ligase AMP forming (rxn00138_c0), EC 6.3.5.1
   ATP + NH3 + Deamido-NAD => NAD + PPi + AMP + 2 H+  (cytosol)
   Genes: G_SO_2021 [SO_2021]

6. Deamido-NAD+:L-glutamine amido-ligase (AMP-forming) (rxn00190_c0), EC 6.3.5.1
   H2O + ATP + L-Glutamine + Deamido-NAD => NAD + PPi + AMP + L-Glutamate + 2 H+  (cytosol)
   Genes: G_SO_2021 [SO_2021]

7. Deamino-NAD+ nucleotidohydrolase (rxn02154_c0), EC 3.6.1.9
   H2O + Deamido-NAD => AMP + 2 H+ + Nicotinate ribonucleotide  (cytosol)
   Genes: G_SO_3442 [SO_3442]

8. Nicotinate D-ribonucleotide phosphohydrolase (rxn02400_c0_EXP_1), EC 3.1.3.5
   H2O + Nicotinate ribonucleotide => Phosphate + Nicotinate D-ribonucleoside  (cytosol)
   Genes: G_SO_2001 [SO_2001]

9. Nicotinate D-ribonucleoside:orthophosphate ribosyltransferase (rxn01647_c0_EXP_1), EC 2.4.2.1
   Phosphate + Nicotinate D-ribonucleoside => H+ + Niacin + Ribose 1-phosphate  (cytosol)
   Genes: G_SO_0092 [SO_0092]

10. Nicotinate_D_ribonucleoside_orthophosphate_ribosyltransferase_c0 (reversible) (rxn01647_c0_REV_EXP_1), EC 2.4.2.1
   H+ + Niacin + Ribose 1-phosphate => Phosphate + Nicotinate D-ribonucleoside  (cytosol)
   Genes: G_SO_0092 [SO_0092]

11. Nicotinate D-ribonucleoside:orthophosphate ribosyltransferase (rxn01647_c0_EXP_2), EC 2.4.2.1
   Phosphate + Nicotinate D-ribonucleoside => H+ + Niacin + Ribose 1-phosphate  (cytosol)
   Genes: G_SO_1221 [SO_1221]

12. Nicotinate_D_ribonucleoside_orthophosphate_ribosyltransferase_c0 (reversible) (rxn01647_c0_REV_EXP_2), EC 2.4.2.1
   H+ + Niacin + Ribose 1-phosphate => Phosphate + Nicotinate D-ribonucleoside  (cytosol)
   Genes: G_SO_1221 [SO_1221]

13. Nicotinate D-ribonucleoside:orthophosphate ribosyltransferase (rxn01647_c0_EXP_3), EC 2.4.2.1
   Phosphate + Nicotinate D-ribonucleoside => H+ + Niacin + Ribose 1-phosphate  (cytosol)
   Genes: G_SO_2719 [SO_2719]

14. Nicotinate_D_ribonucleoside_orthophosphate_ribosyltransferase_c0 (reversible) (rxn01647_c0_REV_EXP_3), EC 2.4.2.1
   H+ + Niacin + Ribose 1-phosphate => Phosphate + Nicotinate D-ribonucleoside  (cytosol)
   Genes: G_SO_2719 [SO_2719]

15. Nicotinate D-ribonucleoside:orthophosphate ribosyltransferase (rxn01647_c0_EXP_4), EC 2.4.2.1
   Phosphate + Nicotinate D-ribonucleoside => H+ + Niacin + Ribose 1-phosphate  (cytosol)
   Genes: G_SO_4467 [SO_4467]

16. Nicotinate_D_ribonucleoside_orthophosphate_ribosyltransferase_c0 (reversible) (rxn01647_c0_REV_EXP_4), EC 2.4.2.1
   H+ + Niacin + Ribose 1-phosphate => Phosphate + Nicotinate D-ribonucleoside  (cytosol)
   Genes: G_SO_4467 [SO_4467]

17. N_Ribosylnicotinamide_orthophosphate_ribosyltransferase_c0 (reversible) (rxn01646_c0_REV_EXP_1), EC 2.4.2.1
   H+ + Nicotinamide + Ribose 1-phosphate => Phosphate + N-Ribosylnicotinamide  (cytosol)
   Genes: G_SO_0092 [SO_0092]

18. N-Ribosylnicotinamide:orthophosphate ribosyltransferase (rxn01646_c0_EXP_1), EC 2.4.2.1
   Phosphate + N-Ribosylnicotinamide => H+ + Nicotinamide + Ribose 1-phosphate  (cytosol)
   Genes: G_SO_0092 [SO_0092]

19. nicotinamide D ribonucleotide diphosphate phospho alpha D ribosyltransferase (rxn00941_c0), EC 2.4.2.12
   PRPP + Nicotinamide => PPi + Nicotinamide ribonucleotide  (cytosol)
   Genes: G_SO_1981 [SO_1981]

20. Nicotinamide ribonucleotide phosphohydrolase (rxn01670_c0_EXP_1), EC 3.1.3.5
   H2O + Nicotinamide ribonucleotide => Phosphate + N-Ribosylnicotinamide  (cytosol)
   Genes: G_SO_2001 [SO_2001]

21. N-Ribosylnicotinamide:orthophosphate ribosyltransferase (rxn01646_c0_EXP_2), EC 2.4.2.1
   Phosphate + N-Ribosylnicotinamide => H+ + Nicotinamide + Ribose 1-phosphate  (cytosol)
   Genes: G_SO_2719 [SO_2719]

22. N_Ribosylnicotinamide_orthophosphate_ribosyltransferase_c0 (reversible) (rxn01646_c0_REV_EXP_2), EC 2.4.2.1
   H+ + Nicotinamide + Ribose 1-phosphate => Phosphate + N-Ribosylnicotinamide  (cytosol)
   Genes: G_SO_2719 [SO_2719]

23. N-Ribosylnicotinamide:orthophosphate ribosyltransferase (rxn01646_c0_EXP_3), EC 2.4.2.1
   Phosphate + N-Ribosylnicotinamide => H+ + Nicotinamide + Ribose 1-phosphate  (cytosol)
   Genes: G_SO_1221 [SO_1221]

24. N_Ribosylnicotinamide_orthophosphate_ribosyltransferase_c0 (reversible) (rxn01646_c0_REV_EXP_3), EC 2.4.2.1
   H+ + Nicotinamide + Ribose 1-phosphate => Phosphate + N-Ribosylnicotinamide  (cytosol)
   Genes: G_SO_1221 [SO_1221]

25. N-Ribosylnicotinamide:orthophosphate ribosyltransferase (rxn01646_c0_EXP_4), EC 2.4.2.1
   Phosphate + N-Ribosylnicotinamide => H+ + Nicotinamide + Ribose 1-phosphate  (cytosol)
   Genes: G_SO_4297 [SO_4297]

26. N_Ribosylnicotinamide_orthophosphate_ribosyltransferase_c0 (reversible) (rxn01646_c0_REV_EXP_4), EC 2.4.2.1
   H+ + Nicotinamide + Ribose 1-phosphate => Phosphate + N-Ribosylnicotinamide  (cytosol)
   Genes: G_SO_4297 [SO_4297]

27. N-Ribosylnicotinamide:orthophosphate ribosyltransferase (rxn01646_c0_EXP_5), EC 2.4.2.1
   Phosphate + N-Ribosylnicotinamide => H+ + Nicotinamide + Ribose 1-phosphate  (cytosol)
   Genes: G_SO_4467 [SO_4467]

28. N_Ribosylnicotinamide_orthophosphate_ribosyltransferase_c0 (reversible) (rxn01646_c0_REV_EXP_5), EC 2.4.2.1
   H+ + Nicotinamide + Ribose 1-phosphate => Phosphate + N-Ribosylnicotinamide  (cytosol)
   Genes: G_SO_4467 [SO_4467]

29. ATP:N-ribosylnicotinamide 5'-phosphotransferase (rxn01671_c0), EC 2.7.1.22
   ATP + N-Ribosylnicotinamide => ADP + H+ + Nicotinamide ribonucleotide  (cytosol)
   Genes: G_SO_3533 [SO_3533]

30. Nicotinamide ribonucleotide phosphohydrolase (rxn01670_c0_EXP_2), EC 3.1.3.5
   H2O + Nicotinamide ribonucleotide => Phosphate + N-Ribosylnicotinamide  (cytosol)
   Genes: G_SO_3317 [SO_3317]

31. Nicotinate D-ribonucleotide phosphohydrolase (rxn02400_c0_EXP_2), EC 3.1.3.5
   H2O + Nicotinate ribonucleotide => Phosphate + Nicotinate D-ribonucleoside  (cytosol)
   Genes: G_SO_3317 [SO_3317]

32. Nicotinate D-ribonucleotide phosphohydrolase (rxn02400_c0_EXP_3), EC 3.1.3.5
   H2O + Nicotinate ribonucleotide => Phosphate + Nicotinate D-ribonucleoside  (cytosol)
   Genes: G_SO_3435 [SO_3435]

33. ATP:NAD+ 2'-phosphotransferase (rxn00077_c0_EXP_1), EC 2.7.1.23
   ATP + NAD => NADP + ADP + H+  (cytosol)
   Genes: G_SO_1523 [SO_1523]

34. ATP:NAD+ 2'-phosphotransferase (rxn00077_c0_EXP_2), EC 2.7.1.23
   ATP + NAD => NADP + ADP + H+  (cytosol)
   Genes: G_SO_3077 [SO_3077]

35. NADPH:NAD+ oxidoreductase (B-specific) (rxn00083_c0), EC 1.6.1.3
   NAD + NADPH => NADH + NADP  (cytosol)
   Genes: G_SO_3740 [SO_3740] and G_SO_3741 [SO_3741]

36. NADP+ 2'-phosphohydrolase (rxn00088_c0), EC 3.1.3.2
   H2O + NADP => NAD + Phosphate  (cytosol)
   Genes: G_SO_3435 [SO_3435]

37. L aspartate oxygen oxidoreductase (rxn00338_c0), EC 1.4.3.16
   O2 + L-Aspartate => H2O2 + Iminoaspartate  (cytosol)
   Genes: G_SO_1341 [SO_1341]

38. glycerone phosphate iminosuccinate alkyltransferase cyclizing (rxn02988_c0), EC 2.5.1.72
   Glycerone-phosphate + Iminoaspartate => 2 H2O + Phosphate + H+ + Quinolinate  (cytosol)
   Genes: G_SO_2342 [SO_2342]

39. Nicotinate nucleotide pyrophosphate phosphoribosyltransferase carboxylating (rxn02402_c0), EC 2.4.2.19
   H+ + PRPP + Quinolinate => CO2 + PPi + Nicotinate ribonucleotide  (cytosol)
   Genes: G_SO_0419 [SO_0419]

Genes: G_SO_3442, G_SO_1523, G_SO_3077, G_SO_3740, G_SO_3741, G_SO_3435, G_SO_1171, G_SO_2021, G_SO_1341, G_SO_1981, G_SO_0092, G_SO_2719, G_SO_1221, G_SO_4297, G_SO_4467, G_SO_0272, G_SO_2001, G_SO_3317, G_SO_3533, G_SO_0419, G_SO_2342